A KEGG organism pathway
Organism: Taylorella asinigenitalis 14/45 (Prokaryotes > Bacteria > Betaproteobacteria > Taylorella) (part 2 of 4)
The steps and any description are KEGG's general ones. This genome's genes are matched to them by orthology.

## Reaction sequence 13
2. Xanthosine 5'-phosphate <=> GMP. ATP + Xanthosine 5'-phosphate + Ammonia <=> AMP + Diphosphate + GMP (R01230, EC 6.3.5.2). Catalysed by GMP synthase (glutamine-hydrolysing): guaA (KUM_0836). Alternatively: ATP + Xanthosine 5'-phosphate + L-Glutamine + H2O <=> AMP + Diphosphate + GMP + L-Glutamate (R01231, EC 6.3.5.2). Catalysed by GMP synthase (glutamine-hydrolysing): guaA.
3. GMP <=> GDP. ATP + GMP <=> ADP + GDP (R00332, EC 2.7.4.8). Catalysed by guanylate kinase: gmk (KUM_0470).
4. GDP <=> GTP. ATP + GDP <=> ADP + GTP (R00330, EC 2.7.4.6). Catalysed by nucleoside-diphosphate kinase: ndk.

## Reaction sequence 14
1. UMP <=> UDP. ATP + UMP <=> ADP + UDP (R00158, EC 2.7.4.22). Catalysed by uridylate kinase: pyrH (KUM_0102).
2. UDP <=> UTP. ATP + UDP <=> ADP + UTP (R00156, EC 2.7.4.6). Catalysed by nucleoside-diphosphate kinase: ndk.
3. UTP <=> CTP. ATP + UTP + Ammonia <=> ADP + Orthophosphate + CTP (R00571, EC 6.3.4.2). Catalysed by CTP synthase: pyrG (KUM_1351). Alternatively: ATP + UTP + L-Glutamine + H2O <=> ADP + Orthophosphate + CTP + L-Glutamate (R00573, EC 6.3.4.2). Catalysed by CTP synthase: pyrG.
4. CTP <=> CDP. ATP + CDP <=> ADP + CTP (R00570, EC 2.7.4.6). Catalysed by nucleoside-diphosphate kinase: ndk.

## Reaction sequence 15
1. Pantothenate <=> D-4'-Phosphopantothenate. ATP + Pantothenate <=> ADP + D-4'-Phosphopantothenate (R03018, EC 2.7.1.33). Catalysed by type III pantothenate kinase: coaX (KUM_0959).
2. D-4'-Phosphopantothenate <=> (R)-4'-Phosphopantothenoyl-L-cysteine. CTP + D-4'-Phosphopantothenate + L-Cysteine <=> CMP + Diphosphate + (R)-4'-Phosphopantothenoyl-L-cysteine (R04231, EC 6.3.2.5). Catalysed by phosphopantothenoylcysteine decarboxylase / phosphopantothenate---cysteine ligase: coaBC (KUM_0272).
3. (R)-4'-Phosphopantothenoyl-L-cysteine <=> Pantetheine 4'-phosphate. (R)-4'-Phosphopantothenoyl-L-cysteine <=> Pantetheine 4'-phosphate + CO2 (R03269, EC 4.1.1.36). Catalysed by phosphopantothenoylcysteine decarboxylase / phosphopantothenate---cysteine ligase: coaBC.
4. Pantetheine 4'-phosphate <=> Dephospho-CoA. ATP + Pantetheine 4'-phosphate <=> Diphosphate + Dephospho-CoA (R03035, EC 2.7.7.3). Catalysed by pantetheine-phosphate adenylyltransferase: coaD (KUM_0211).
5. Dephospho-CoA <=> CoA. ATP + Dephospho-CoA <=> ADP + CoA (R00130, EC 2.7.1.24). Catalysed by dephospho-CoA kinase: CoaE (KUM_0764).

## Reaction sequence 16
1. Pimeloyl-[acyl-carrier protein] <=> 8-Amino-7-oxononanoate. Pimeloyl-[acyl-carrier protein] + L-Alanine <=> 8-Amino-7-oxononanoate + Acyl-carrier protein + CO2 (R10124, EC 2.3.1.47). Catalysed by 8-amino-7-oxononanoate synthase: bioF (KUM_1328).
2. New starting compound: Pimeloyl-CoA <=> 8-Amino-7-oxononanoate. Pimeloyl-CoA + L-Alanine <=> 8-Amino-7-oxononanoate + CoA + CO2 (R03210, EC 2.3.1.47). Catalysed by 8-amino-7-oxononanoate synthase: bioF.
3. 8-Amino-7-oxononanoate <=> 7,8-Diaminononanoate. S-Adenosyl-L-methionine + 8-Amino-7-oxononanoate <=> S-Adenosyl-4-methylthio-2-oxobutanoate + 7,8-Diaminononanoate (R03231, EC 2.6.1.62). Catalysed by adenosylmethionine---8-amino-7-oxononanoate aminotransferase: KUM_1329.
4. 7,8-Diaminononanoate <=> Dethiobiotin. ATP + 7,8-Diaminononanoate + CO2 <=> ADP + Orthophosphate + Dethiobiotin (R03182, EC 6.3.3.3). Catalysed by dethiobiotin synthetase: KUM_1325.
5. Dethiobiotin <=> Biotin. Dethiobiotin + Sulfur donor + 2 S-Adenosyl-L-methionine + 2 e- + 2 H+ <=> Biotin + 2 L-Methionine + 2 5'-Deoxyadenosine (R01078, EC 2.8.1.6). Catalysed by biotin synthase: bioB (KUM_1312).

## Reaction sequence 17
1. IMP <=> N6-(1,2-Dicarboxyethyl)-AMP. GTP + IMP + L-Aspartate <=> GDP + Orthophosphate + N6-(1,2-Dicarboxyethyl)-AMP (R01135, EC 6.3.4.4). Catalysed by adenylosuccinate synthase: purA (KUM_0789).
2. N6-(1,2-Dicarboxyethyl)-AMP <=> AMP. N6-(1,2-Dicarboxyethyl)-AMP <=> Fumarate + AMP (R01083, EC 4.3.2.2). Catalysed by adenylosuccinate lyase: purB.
3. AMP <=> ADP. ATP + AMP <=> 2 ADP (R00127, EC 2.7.4.3). Catalysed by adenylate kinase: adk (KUM_0134).
4. ADP <=> ATP. ATP + NDP <=> ADP + Nucleoside triphosphate (R00331, EC 2.7.4.6). Catalysed by nucleoside-diphosphate kinase: ndk.

## Reaction sequence 18
1. D-Ribulose 5-phosphate <=> D-Arabinose 5-phosphate. D-Arabinose 5-phosphate <=> D-Ribulose 5-phosphate (R01530, EC 5.3.1.13). Catalysed by arabinose-5-phosphate isomerase: KUM_1386.
2. D-Arabinose 5-phosphate <=> 3-Deoxy-D-manno-octulosonate 8-phosphate. 3-Deoxy-D-manno-octulosonate 8-phosphate + Orthophosphate <=> Phosphoenolpyruvate + D-Arabinose 5-phosphate + H2O (R03254, EC 2.5.1.55). Catalysed by 2-dehydro-3-deoxyphosphooctonate aldolase (KDO 8-P synthase): KUM_1350.
3. 3-Deoxy-D-manno-octulosonate 8-phosphate <=> 3-Deoxy-D-manno-octulosonate. 3-Deoxy-D-manno-octulosonate 8-phosphate + H2O <=> 3-Deoxy-D-manno-octulosonate + Orthophosphate (R03350, EC 3.1.3.45). Catalysed by 3-deoxy-D-manno-octulosonate 8-phosphate phosphatase (KDO 8-P phosphatase): kdsC (KUM_1385).
4. 3-Deoxy-D-manno-octulosonate <=> CMP-3-deoxy-D-manno-octulosonate. CTP + 3-Deoxy-D-manno-octulosonate <=> Diphosphate + CMP-3-deoxy-D-manno-octulosonate (R03351, EC 2.7.7.38). Catalysed by 3-deoxy-manno-octulosonate cytidylyltransferase (CMP-KDO synthetase): kdsB (KUM_0133).

## Reaction sequence 19
1. Glycine + Lipoylprotein <=> [Protein]-S8-aminomethyldihydrolipoyllysine + CO2 (R03425, EC 1.4.4.2). Catalysed by glycine cleavage system P protein (glycine dehydrogenase): gcvP (KUM_1287).
2. [Protein]-S8-aminomethyldihydrolipoyllysine + Tetrahydrofolate <=> Dihydrolipoylprotein + 5,10-Methylenetetrahydrofolate + Ammonia (R04125, EC 2.1.2.10). Catalysed by glycine cleavage system T protein (aminomethyltransferase): gcvT (KUM_1289).
3. Dihydrolipoylprotein <=> Lipoylprotein. Dihydrolipoylprotein + NAD+ <=> Lipoylprotein + NADH + H+ (R03815, EC 1.8.1.4). Catalysed by dihydrolipoyl dehydrogenase: lpdA, odhL.
4. From the substrate of step 2: Glycine + Tetrahydrofolate <=> Ammonia + 5,10-Methylenetetrahydrofolate. Glycine + Tetrahydrofolate + NAD+ <=> 5,10-Methylenetetrahydrofolate + Ammonia + CO2 + NADH + H+ (R01221, EC 1.4.1.27). Catalysed by glycine cleavage system P protein (glycine dehydrogenase): gcvP; dihydrolipoyl dehydrogenase: lpdA, odhL; glycine cleavage system T protein (aminomethyltransferase): gcvT; glycine cleavage system H protein: gcvH (KUM_1288).

## Reaction sequence 20
1. 3-Methyl-2-oxobutanoic acid + Acetyl-CoA <=> alpha-Isopropylmalate. alpha-Isopropylmalate + CoA <=> Acetyl-CoA + 3-Methyl-2-oxobutanoic acid + H2O (R01213, EC 2.3.3.13). Catalysed by 2-isopropylmalate synthase: leuA (KUM_0929).
2. alpha-Isopropylmalate => (2R,3S)-3-Isopropylmalate. alpha-Isopropylmalate <=> 2-Isopropylmaleate + H2O (R03968, EC 4.2.1.33). Catalysed by 3-isopropylmalate/(R)-2-methylmalate dehydratase large subunit: leuC2 (KUM_0021); 3-isopropylmalate/(R)-2-methylmalate dehydratase small subunit: leuD1 (KUM_0022). Then: (2R,3S)-3-Isopropylmalate <=> 2-Isopropylmaleate + H2O (R04001, EC 4.2.1.33). Catalysed by 3-isopropylmalate/(R)-2-methylmalate dehydratase large subunit: leuC2; 3-isopropylmalate/(R)-2-methylmalate dehydratase small subunit: leuD1.
3. (2R,3S)-3-Isopropylmalate <=> 4-Methyl-2-oxopentanoate. (2R,3S)-3-Isopropylmalate + NAD+ <=> (2S)-2-Isopropyl-3-oxosuccinate + NADH + H+ (R04426, EC 1.1.1.85). Catalysed by 3-isopropylmalate dehydrogenase: leuB (KUM_0023). Then: 4-Methyl-2-oxopentanoate + CO2 <=> (2S)-2-Isopropyl-3-oxosuccinate (R01652). Non-enzymatic.

## Reaction sequence 21 (genes listed for only part of it)
1. Acetyl-CoA <=> Malonyl-CoA. ATP + Acetyl-CoA + HCO3- <=> ADP + Orthophosphate + Malonyl-CoA (R00742, EC 6.4.1.2). Catalysed by acetyl-CoA carboxylase, biotin carboxylase subunit: fabG (KUM_1006); acetyl-CoA carboxylase carboxyl transferase subunit alpha: accA (KUM_0378); acetyl-CoA carboxylase carboxyl transferase subunit beta: accD (KUM_0555); acetyl-CoA carboxylase biotin carboxyl carrier protein: fabE (KUM_1005).
2. Malonyl-CoA <=> Malonyl-[acyl-carrier protein]. Malonyl-CoA + Acyl-carrier protein <=> CoA + Malonyl-[acyl-carrier protein] (R01626, EC 2.3.1.39). Catalysed by [acyl-carrier-protein] S-malonyltransferase: fabD (KUM_0565).
3. From the substrate of step 1: Acetyl-CoA <=> Acetyl-[acyl-carrier protein]. Reaction R01624. No gene is listed for this step.
4. Acetyl-[acyl-carrier protein] + Malonyl-[acyl-carrier protein] <=> Acetoacetyl-[acp]. Reaction R04355 (fabF), as in step 1 of reaction sequence 1.
  Alternative to steps 3-4: Acetyl-CoA + Malonyl-[acyl-carrier protein] <=> Acetoacetyl-[acp]. Acetyl-CoA + Malonyl-[acyl-carrier protein] <=> Acetoacetyl-[acp] + CoA + CO2 (R10707, EC 2.3.1.180). Catalysed by 3-oxoacyl-[acyl-carrier-protein] synthase III: fabH (KUM_0564).

## Reaction sequence 22
1. Octanoyl-[acp] <=> [Lipoyl-carrier protein E2]-N6-octanoyl-L-lysine. Octanoyl-[acp] + Lipoyl-carrier protein E2 <=> [Lipoyl-carrier protein E2]-N6-octanoyl-L-lysine + Acyl-carrier protein (R12427, EC 2.3.1.181). Catalysed by lipoyl(octanoyl) transferase: lipB (KUM_0965).
2. [Lipoyl-carrier protein E2]-N6-octanoyl-L-lysine <=> Enzyme N6-(dihydrolipoyl)lysine. [Lipoyl-carrier protein E2]-N6-octanoyl-L-lysine + [Fe-S] cluster scaffold protein carrying a [4Fe-4S]2+ cluster + 2 S-Adenosyl-L-methionine + 2 Reduced [2Fe-2S] ferredoxin + 8 H+ <=> Enzyme N6-(dihydrolipoyl)lysine + [Fe-S] cluster scaffold protein + 2 Hydrogen sulfide + 4 Fe2+ + 2 L-Methionine + 2 5'-Deoxyadenosine + 2 Oxidized [2Fe-2S] ferredoxin (R12423, EC 2.8.1.8). Catalysed by lipoyl synthase: lipA (KUM_0968).
3. From the substrate of step 1: Octanoyl-[acp] <=> [Glycine cleavage system H]-N6-octanoyl-L-lysine. Octanoyl-[acp] + Glycine cleavage system H <=> [Glycine cleavage system H]-N6-octanoyl-L-lysine + Acyl-carrier protein (R12428, EC 2.3.1.181). Catalysed by lipoyl(octanoyl) transferase: lipB.
4. [Glycine cleavage system H]-N6-octanoyl-L-lysine <=> Dihydrolipoylprotein. [Glycine cleavage system H]-N6-octanoyl-L-lysine + [Fe-S] cluster scaffold protein carrying a [4Fe-4S]2+ cluster + 2 S-Adenosyl-L-methionine + 2 Reduced [2Fe-2S] ferredoxin + 8 H+ <=> Dihydrolipoylprotein + [Fe-S] cluster scaffold protein + 2 Hydrogen sulfide + 4 Fe2+ + 2 L-Methionine + 2 5'-Deoxyadenosine + 2 Oxidized [2Fe-2S] ferredoxin (R12424, EC 2.8.1.8). Catalysed by lipoyl synthase: lipA.

## Reaction sequence 23
1. 1,6-Anhydro-N-acetyl-beta-muramate <=> N-Acetylmuramic acid 6-phosphate. ATP + 1,6-Anhydro-N-acetyl-beta-muramate + H2O <=> ADP + N-Acetylmuramic acid 6-phosphate (R12755, EC 2.7.1.170). Catalysed by anhydro-N-acetylmuramic acid kinase: anmK (KUM_1020).
2. N-Acetylmuramic acid 6-phosphate <=> N-Acetylmuramate. N-Acetylmuramic acid 6-phosphate + H2O <=> N-Acetylmuramate + Orthophosphate (R11785, EC 3.1.3.105). Catalysed by N-acetyl-D-muramate 6-phosphate phosphatase: KUM_0422.
3. N-Acetylmuramate <=> N-Acetylmuramic acid alpha-1-phosphate. N-Acetylmuramate + ATP <=> N-Acetylmuramic acid alpha-1-phosphate + ADP (R11024, EC 2.7.1.221). Catalysed by N-acetylmuramate 1-kinase: KUM_0601.
4. N-Acetylmuramic acid alpha-1-phosphate <=> UDP-N-acetylmuramate. N-Acetylmuramic acid alpha-1-phosphate + UTP <=> UDP-N-acetylmuramate + Diphosphate (R11025, EC 2.7.7.99). Catalysed by N-acetyl-alpha-D-muramate 1-phosphate uridylyltransferase: KUM_0600.

## Reaction sequence 24
1. 3-Phospho-D-glycerate <=> 3-Phosphonooxypyruvate. 3-Phospho-D-glycerate + NAD+ <=> 3-Phosphonooxypyruvate + NADH + H+ (R01513, EC 1.1.1.95). Catalysed by D-3-phosphoglycerate dehydrogenase / 2-oxoglutarate reductase: serA (KUM_1162).
2. 3-Phosphonooxypyruvate <=> O-Phospho-L-serine. O-Phospho-L-serine + 2-Oxoglutarate <=> 3-Phosphonooxypyruvate + L-Glutamate (R04173, EC 2.6.1.52). Catalysed by phosphoserine aminotransferase: serC (KUM_0418).
3. O-Phospho-L-serine <=> L-Serine. O-Phospho-L-serine + H2O <=> L-Serine + Orthophosphate (R00582, EC 3.1.3.3). Catalysed by phosphoserine phosphatase: serB (KUM_0527).

## Reaction sequence 25
1. Chorismate <=> Prephenate (R01715, EC 5.4.99.5). Catalysed by chorismate mutase / prephenate dehydratase: pheA (KUM_0417).
2. Prephenate <=> Phenylpyruvate. Prephenate <=> Phenylpyruvate + H2O + CO2 (R01373, EC 4.2.1.51). Catalysed by chorismate mutase / prephenate dehydratase: pheA.
3. Phenylpyruvate <=> L-Phenylalanine. L-Phenylalanine + 2-Oxoglutarate <=> Phenylpyruvate + L-Glutamate (R00694, EC 2.6.1.57). Catalysed by aromatic-amino-acid transaminase: tyrB (KUM_0043).

## Reaction sequence 26
1. Chorismate <=> Prephenate. Reaction R01715 (pheA), as in step 1 of reaction sequence 25.
2. Prephenate <=> 3-(4-Hydroxyphenyl)pyruvate. Prephenate + NAD+ <=> 3-(4-Hydroxyphenyl)pyruvate + CO2 + NADH + H+ (R01728, EC 1.3.1.12). Catalysed by prephenate dehydrogenase: tyrA (KUM_0416).
3. 3-(4-Hydroxyphenyl)pyruvate <=> L-Tyrosine. L-Tyrosine + 2-Oxoglutarate <=> 3-(4-Hydroxyphenyl)pyruvate + L-Glutamate (R00734, EC 2.6.1.57). Catalysed by aromatic-amino-acid transaminase: tyrB.

## Reaction sequence 27
1. Carbamoyl phosphate + L-Ornithine <=> L-Citrulline. Carbamoyl phosphate + L-Ornithine <=> Orthophosphate + L-Citrulline (R01398, EC 2.1.3.3). Catalysed by ornithine carbamoyltransferase: argD (KUM_0138).
2. L-Citrulline + L-Aspartate <=> N-(L-Arginino)succinate. ATP + L-Citrulline + L-Aspartate <=> AMP + Diphosphate + N-(L-Arginino)succinate (R01954, EC 6.3.4.5). Catalysed by argininosuccinate synthase: argG (KUM_0139).
3. N-(L-Arginino)succinate <=> L-Arginine + Fumarate. N-(L-Arginino)succinate <=> Fumarate + L-Arginine (R01086, EC 4.3.2.1). Catalysed by argininosuccinate lyase: argH (KUM_0050).

## Reaction sequence 28
1. L-Serine <=> O-Acetyl-L-serine. L-Serine + Acetyl-CoA <=> O-Acetyl-L-serine + CoA (R00586, EC 2.3.1.30). Catalysed by serine O-acetyltransferase: KUM_1359.
2. O-Acetyl-L-serine + Hydrogen sulfide <=> L-Cysteine. O-Acetyl-L-serine + Hydrogen sulfide <=> L-Cysteine + Acetate (R00897, EC 2.5.1.47). Catalysed by cysteine synthase: KUM_0846.

## Reaction sequence 29
1. L-Proline <=> (S)-1-Pyrroline-5-carboxylate. L-Proline + Quinone <=> (S)-1-Pyrroline-5-carboxylate + Hydroquinone (R01253, EC 1.5.5.2). Catalysed by RHH-type transcriptional regulator, proline utilization regulon repressor / proline dehydrogenase / delta 1-pyrroline-5-carboxylate dehydrogenase: KUM_0244.
2. (S)-1-Pyrroline-5-carboxylate <=> L-Glutamate 5-semialdehyde. L-Glutamate 5-semialdehyde <=> (S)-1-Pyrroline-5-carboxylate + H2O (R03314). Non-enzymatic.
3. L-Glutamate 5-semialdehyde <=> L-Glutamate. L-Glutamate 5-semialdehyde + NADP+ + H2O <=> L-Glutamate + NADPH + H+ (R13148, EC 1.2.1.88). Catalysed by RHH-type transcriptional regulator, proline utilization regulon repressor / proline dehydrogenase / delta 1-pyrroline-5-carboxylate dehydrogenase: KUM_0244.

## Reaction sequence 30 (genes listed for only part of it)
1. CO2 + D-Ribulose 1,5-bisphosphate <=> 3-Phospho-D-glycerate. Reaction R00024. No gene is listed for this step.
2. 3-Phospho-D-glycerate <=> 3-Phospho-D-glyceroyl phosphate. ATP + 3-Phospho-D-glycerate <=> ADP + 3-Phospho-D-glyceroyl phosphate (R01512, EC 2.7.2.3). Catalysed by phosphoglycerate kinase: pgk (KUM_1062).
3. 3-Phospho-D-glyceroyl phosphate <=> D-Glyceraldehyde 3-phosphate. D-Glyceraldehyde 3-phosphate + Orthophosphate + NAD+ <=> 3-Phospho-D-glyceroyl phosphate + NADH + H+ (R01061, EC 1.2.1.12). Catalysed by glyceraldehyde 3-phosphate dehydrogenase (phosphorylating): gap (KUM_1061).
4. D-Glyceraldehyde 3-phosphate <=> Glycerone phosphate (R01015, EC 5.3.1.1). Catalysed by triosephosphate isomerase (TIM): tpi (KUM_0504).
5. D-Glyceraldehyde 3-phosphate + Glycerone phosphate <=> D-Fructose 1,6-bisphosphate. D-Fructose 1,6-bisphosphate <=> Glycerone phosphate + D-Glyceraldehyde 3-phosphate (R01068, EC 4.1.2.13). Catalysed by fructose-bisphosphate aldolase, class II: fba (KUM_1064).
6. D-Fructose 1,6-bisphosphate <=> D-Fructose 6-phosphate. D-Fructose 1,6-bisphosphate + H2O <=> D-Fructose 6-phosphate + Orthophosphate (R00762, EC 3.1.3.11). Catalysed by fructose-1,6-bisphosphatase I: fbp (KUM_1189).
7. D-Fructose 6-phosphate + D-Glyceraldehyde 3-phosphate <=> D-Erythrose 4-phosphate + D-Xylulose 5-phosphate (R01067, EC 2.2.1.1). Catalysed by transketolase: tktA (KUM_1060).
8. D-Erythrose 4-phosphate + Glycerone phosphate <=> Sedoheptulose 1,7-bisphosphate. Sedoheptulose 1,7-bisphosphate <=> Glycerone phosphate + D-Erythrose 4-phosphate (R01829, EC 4.1.2.13). Catalysed by fructose-bisphosphate aldolase, class II: fba.
9. From the product of step 7: D-Erythrose 4-phosphate + D-Fructose 6-phosphate <=> Sedoheptulose 7-phosphate + D-Glyceraldehyde 3-phosphate. Reaction R08575. No gene is listed for this step.
10. From the product of step 8: Sedoheptulose 1,7-bisphosphate <=> Sedoheptulose 7-phosphate. Reaction R01845. No gene is listed for this step.
11. Sedoheptulose 7-phosphate + D-Glyceraldehyde 3-phosphate <=> D-Ribose 5-phosphate + D-Xylulose 5-phosphate (R01641, EC 2.2.1.1). Catalysed by transketolase: tktA.
12. D-Ribose 5-phosphate <=> D-Ribulose 5-phosphate (R01056, EC 5.3.1.6). Catalysed by ribose 5-phosphate isomerase A: rpiA (KUM_0979).
13. From the product of step 11: D-Xylulose 5-phosphate <=> D-Ribulose 5-phosphate. D-Ribulose 5-phosphate <=> D-Xylulose 5-phosphate (R01529, EC 5.1.3.1). Catalysed by ribulose-phosphate 3-epimerase: cbbeP (KUM_1370).
14. D-Ribulose 5-phosphate <=> D-Ribulose 1,5-bisphosphate. Reaction R01523. No gene is listed for this step.

## Reaction sequence 31 (genes listed for only part of it)
1. Pyruvate <=> (S)-2-Acetolactate. (S)-2-Acetolactate + CO2 <=> 2 Pyruvate (R00226, EC 2.2.1.6). Catalysed by acetolactate synthase I/II/III large subunit: ilvI (KUM_0349); acetolactate synthase I/III small subunit: ilvH (KUM_0348).
2. (S)-2-Acetolactate <=> 3-Hydroxy-3-methyl-2-oxobutanoic acid (R05071, EC 1.1.1.86). Catalysed by ketol-acid reductoisomerase: ilvC (KUM_0347).
3. 3-Hydroxy-3-methyl-2-oxobutanoic acid => (R)-2,3-Dihydroxy-3-methylbutanoate. (R)-2,3-Dihydroxy-3-methylbutanoate + NADP+ <=> 3-Hydroxy-3-methyl-2-oxobutanoic acid + NADPH + H+ (R04440, EC 1.1.1.86). Catalysed by ketol-acid reductoisomerase: ilvC.
  Alternative to steps 2-3: (S)-2-Acetolactate => (R)-2,3-Dihydroxy-3-methylbutanoate. (R)-2,3-Dihydroxy-3-methylbutanoate + NADP+ <=> (S)-2-Acetolactate + NADPH + H+ (R04439, EC 1.1.1.86). Catalysed by ketol-acid reductoisomerase: ilvC.
4. (R)-2,3-Dihydroxy-3-methylbutanoate <=> 3-Methyl-2-oxobutanoic acid. (R)-2,3-Dihydroxy-3-methylbutanoate <=> 3-Methyl-2-oxobutanoic acid + H2O (R04441, EC 4.2.1.9). Catalysed by dihydroxy-acid dehydratase: KUM_1355, KUM_1421.
5. 3-Methyl-2-oxobutanoic acid <=> L-Valine. Reaction R01214. No gene is listed for this step.
6. New starting compound: 2-Oxobutanoate <=> (S)-2-Aceto-2-hydroxybutanoate. Pyruvate + 2-Oxobutanoate <=> (S)-2-Aceto-2-hydroxybutanoate + CO2 (R08648, EC 2.2.1.6). Catalysed by acetolactate synthase I/II/III large subunit: ilvI; acetolactate synthase I/III small subunit: ilvH.
7. (S)-2-Aceto-2-hydroxybutanoate <=> (R)-3-Hydroxy-3-methyl-2-oxopentanoate (R05069, EC 1.1.1.86). Catalysed by ketol-acid reductoisomerase: ilvC.
8. (R)-3-Hydroxy-3-methyl-2-oxopentanoate => (R)-2,3-Dihydroxy-3-methylpentanoate. (R)-2,3-Dihydroxy-3-methylpentanoate + NADP+ <=> (R)-3-Hydroxy-3-methyl-2-oxopentanoate + NADPH + H+ (R05068, EC 1.1.1.86). Catalysed by ketol-acid reductoisomerase: ilvC.
9. (R)-2,3-Dihydroxy-3-methylpentanoate <=> (S)-3-Methyl-2-oxopentanoic acid. (R)-2,3-Dihydroxy-3-methylpentanoate <=> (S)-3-Methyl-2-oxopentanoic acid + H2O (R05070, EC 4.2.1.9). Catalysed by dihydroxy-acid dehydratase: KUM_1355, KUM_1421.
10. (S)-3-Methyl-2-oxopentanoic acid <=> L-Isoleucine. Reaction R02199. No gene is listed for this step.

## Reaction sequence 32 (genes listed for only part of it)
1. UDP-N-acetyl-alpha-D-glucosamine <=> UDP-3-O-(3-hydroxytetradecanoyl)-N-acetylglucosamine. (3R)-3-Hydroxytetradecanoyl-[acyl-carrier protein] + UDP-N-acetyl-alpha-D-glucosamine <=> Acyl-carrier protein + UDP-3-O-(3-hydroxytetradecanoyl)-N-acetylglucosamine (R04567, EC 2.3.1.129). Catalysed by UDP-N-acetylglucosamine acyltransferase: lpxA (KUM_0092).
2. UDP-3-O-(3-hydroxytetradecanoyl)-N-acetylglucosamine <=> UDP-3-O-(3-hydroxytetradecanoyl)-D-glucosamine. UDP-3-O-(3-hydroxytetradecanoyl)-N-acetylglucosamine + H2O <=> UDP-3-O-(3-hydroxytetradecanoyl)-D-glucosamine + Acetate (R04587, EC 3.5.1.108). Catalysed by UDP-3-O-[3-hydroxymyristoyl] N-acetylglucosamine deacetylase: lpxC (KUM_0625).
3. UDP-3-O-(3-hydroxytetradecanoyl)-D-glucosamine <=> UDP-2,3-bis(3-hydroxytetradecanoyl)glucosamine. UDP-3-O-(3-hydroxytetradecanoyl)-D-glucosamine + (3R)-3-Hydroxytetradecanoyl-[acyl-carrier protein] <=> UDP-2,3-bis(3-hydroxytetradecanoyl)glucosamine + Acyl-carrier protein (R04550, EC 2.3.1.191). Catalysed by UDP-3-O-[3-hydroxymyristoyl] glucosamine N-acyltransferase: lpxD (KUM_0094).
4. UDP-2,3-bis(3-hydroxytetradecanoyl)glucosamine <=> Lipid X. UDP-2,3-bis(3-hydroxytetradecanoyl)glucosamine + H2O <=> UMP + Lipid X (R04549, EC 3.6.1.54). Catalysed by UDP-2,3-diacylglucosamine hydrolase: lpxH (KUM_0382).
5. UDP-2,3-bis(3-hydroxytetradecanoyl)glucosamine + Lipid X <=> Lipid A disaccharide. UDP-2,3-bis(3-hydroxytetradecanoyl)glucosamine + Lipid X <=> UDP + Lipid A disaccharide (R04606, EC 2.4.1.182). Catalysed by lipid-A-disaccharide synthase: lpxB (KUM_0091).
6. Lipid A disaccharide <=> 2,3,2'3'-Tetrakis(3-hydroxytetradecanoyl)-D-glucosaminyl-1,6-beta-D-glucosamine 1,4'-bisphosphate. ATP + Lipid A disaccharide <=> ADP + 2,3,2'3'-Tetrakis(3-hydroxytetradecanoyl)-D-glucosaminyl-1,6-beta-D-glucosamine 1,4'-bisphosphate (R04657, EC 2.7.1.130). Catalysed by tetraacyldisaccharide 4'-kinase: lpxK (KUM_0131).
7. 2,3,2'3'-Tetrakis(3-hydroxytetradecanoyl)-D-glucosaminyl-1,6-beta-D-glucosamine 1,4'-bisphosphate <=> 3-Deoxy-D-manno-octulosonyl-lipid IV(A). 2,3,2'3'-Tetrakis(3-hydroxytetradecanoyl)-D-glucosaminyl-1,6-beta-D-glucosamine 1,4'-bisphosphate + CMP-3-deoxy-D-manno-octulosonate <=> 3-Deoxy-D-manno-octulosonyl-lipid IV(A) + CMP (R04658, EC 2.4.99.12). Catalysed by 3-deoxy-D-manno-octulosonic-acid transferase: WaaA (KUM_0957).
8. 3-Deoxy-D-manno-octulosonyl-lipid IV(A) <=> KDO2-lipid IVA. 3-Deoxy-D-manno-octulosonyl-lipid IV(A) + CMP-3-deoxy-D-manno-octulosonate <=> KDO2-lipid IVA + CMP (R05074, EC 2.4.99.13). Catalysed by 3-deoxy-D-manno-octulosonic-acid transferase: WaaA.
9. KDO2-lipid IVA <=> Lauroyl-KDO2-lipid IV(A). Dodecanoyl-[acyl-carrier protein] + KDO2-lipid IVA <=> Lauroyl-KDO2-lipid IV(A) + Acyl-carrier protein (R05146, EC 2.3.1.241). Catalysed by Kdo2-lipid IVA lauroyltransferase/acyltransferase: htrB1 (KUM_1214), LpxL (KUM_1272).
10. Lauroyl-KDO2-lipid IV(A) <=> KDO2-lipid A. Reaction R05075. No gene is listed for this step.

## Reaction sequence 33 (genes listed for only part of it)
1. GTP <=> 2,5-Diamino-6-(5-phospho-D-ribosylamino)pyrimidin-4(3H)-one. GTP + 4 H2O <=> Formate + 2,5-Diamino-6-(5-phospho-D-ribosylamino)pyrimidin-4(3H)-one + 2 Orthophosphate (R00425, EC 3.5.4.25). Catalysed by 3,4-dihydroxy 2-butanone 4-phosphate synthase / GTP cyclohydrolase II: ribB2 (KUM_0216).
2. 2,5-Diamino-6-(5-phospho-D-ribosylamino)pyrimidin-4(3H)-one <=> 5-Amino-6-(5'-phosphoribosylamino)uracil. 2,5-Diamino-6-(5-phospho-D-ribosylamino)pyrimidin-4(3H)-one + H2O <=> 5-Amino-6-(5'-phosphoribosylamino)uracil + Ammonia (R03459, EC 3.5.4.26). Catalysed by diaminohydroxyphosphoribosylaminopyrimidine deaminase / 5-amino-6-(5-phosphoribosylamino)uracil reductase: ribD (KUM_1024).
3. 5-Amino-6-(5'-phosphoribosylamino)uracil <=> 5-Amino-6-(5'-phospho-D-ribitylamino)uracil. 5-Amino-6-(5'-phospho-D-ribitylamino)uracil + NADP+ <=> 5-Amino-6-(5'-phosphoribosylamino)uracil + NADPH + H+ (R03458, EC 1.1.1.193). Catalysed by diaminohydroxyphosphoribosylaminopyrimidine deaminase / 5-amino-6-(5-phosphoribosylamino)uracil reductase: ribD.
4. 5-Amino-6-(5'-phospho-D-ribitylamino)uracil <=> 5-Amino-6-(1-D-ribitylamino)uracil. Reaction R07280. No gene is listed for this step.
5. New starting compound: D-Ribulose 5-phosphate <=> L-3,4-Dihydroxybutan-2-one 4-phosphate. D-Ribulose 5-phosphate <=> L-3,4-Dihydroxybutan-2-one 4-phosphate + Formate (R07281, EC 4.1.99.12). Catalysed by 3,4-dihydroxy 2-butanone 4-phosphate synthase / GTP cyclohydrolase II: ribB2.
6. 5-Amino-6-(1-D-ribitylamino)uracil + L-3,4-Dihydroxybutan-2-one 4-phosphate <=> 6,7-Dimethyl-8-(D-ribityl)lumazine. 5-Amino-6-(1-D-ribitylamino)uracil + L-3,4-Dihydroxybutan-2-one 4-phosphate <=> 6,7-Dimethyl-8-(D-ribityl)lumazine + 2 H2O + Orthophosphate (R04457, EC 2.5.1.78). Catalysed by 6,7-dimethyl-8-ribityllumazine synthase: ribH (KUM_0217).
7. 6,7-Dimethyl-8-(D-ribityl)lumazine <=> Riboflavin. 2 6,7-Dimethyl-8-(D-ribityl)lumazine <=> Riboflavin + 5-Amino-6-(1-D-ribitylamino)uracil (R00066, EC 2.5.1.9). Catalysed by riboflavin synthase: ribE (KUM_1025).
8. Riboflavin <=> FMN. ATP + Riboflavin <=> ADP + FMN (R00549, EC 2.7.1.26). Catalysed by riboflavin kinase / FMN adenylyltransferase: ribF (KUM_0269).
9. FMN <=> FAD. ATP + FMN <=> Diphosphate + FAD (R00161, EC 2.7.7.2). Catalysed by riboflavin kinase / FMN adenylyltransferase: ribF.

## Reaction sequence 34 (genes listed for only part of it)
1. Oxaloacetate <=> Phosphoenolpyruvate. Reaction R00431 or R00726 or R00341. No gene is listed for this step.
2. Phosphoenolpyruvate <=> 2-Phospho-D-glycerate. 2-Phospho-D-glycerate <=> Phosphoenolpyruvate + H2O (R00658, EC 4.2.1.11). Catalysed by enolase 1/2/3: eno (KUM_1349).
3. 2-Phospho-D-glycerate <=> 3-Phospho-D-glycerate (R01518, EC 5.4.2.11). Catalysed by 2,3-bisphosphoglycerate-dependent phosphoglycerate mutase: gpmA (KUM_0713).
4. 3-Phospho-D-glycerate <=> 3-Phospho-D-glyceroyl phosphate. Reaction R01512 (pgk), as in step 2 of reaction sequence 30.
5. 3-Phospho-D-glyceroyl phosphate <=> D-Glyceraldehyde 3-phosphate. Reaction R01061 (gap), as in step 3 of reaction sequence 30.
6. D-Glyceraldehyde 3-phosphate <=> Glycerone phosphate. Reaction R01015 (tpi), as in step 4 of reaction sequence 30.
7. Glycerone phosphate + D-Glyceraldehyde 3-phosphate <=> D-Fructose 1,6-bisphosphate. Reaction R01068 (fba), as in step 5 of reaction sequence 30.
8. D-Fructose 1,6-bisphosphate <=> D-Fructose 6-phosphate. Reaction R00762 (fbp), as in step 6 of reaction sequence 30.

## Reaction sequence 35 (genes listed for only part of it)
1. L-Aspartate <=> 4-Phospho-L-aspartate. Reaction R00480 (ask), as in step 1 of reaction sequence 5.
2. 4-Phospho-L-aspartate <=> L-Aspartate 4-semialdehyde. Reaction R02291 (asd), as in step 2 of reaction sequence 5.
3. L-Aspartate 4-semialdehyde <=> L-Homoserine. Reaction R01773 (KUM_0474), as in step 3 of reaction sequence 11. Alternatively: Reaction R01775 (KUM_0474), as in step 3 of reaction sequence 11.
4. L-Homoserine <=> O-Succinyl-L-homoserine. Succinyl-CoA + L-Homoserine <=> CoA + O-Succinyl-L-homoserine (R01777, EC 2.3.1.46). Catalysed by homoserine O-acetyltransferase/O-succinyltransferase: metX (KUM_1209).
5. O-Succinyl-L-homoserine <=> L-Cystathionine. Reaction R03260. No gene is listed for this step.
6. From the product of step 3: L-Homoserine <=> O-Phospho-L-homoserine. Reaction R01771 (thrB), as in step 4 of reaction sequence 11.
7. O-Phospho-L-homoserine <=> L-Cystathionine. Reaction R13363. No gene is listed for this step.
8. L-Cystathionine <=> L-Homocysteine. Reaction R01286. No gene is listed for this step.
9. L-Homocysteine <=> L-Methionine. 5-Methyltetrahydropteroyltri-L-glutamate + L-Homocysteine <=> Tetrahydropteroyltri-L-glutamate + L-Methionine (R04405, EC 2.1.1.14). Catalysed by 5-methyltetrahydropteroyltriglutamate--homocysteine methyltransferase: KUM_1290.

## Reaction sequence 36
1. L-Glutamine <=> Carbamoyl phosphate. 2 ATP + L-Glutamine + HCO3- + H2O <=> 2 ADP + Orthophosphate + L-Glutamate + Carbamoyl phosphate (R00575, EC 6.3.5.5). Catalysed by carbamoyl-phosphate synthase large subunit: carB (KUM_0676); carbamoyl-phosphate synthase small subunit: carA (KUM_0675).
2. Carbamoyl phosphate <=> N-Carbamoyl-L-aspartate. Carbamoyl phosphate + L-Aspartate <=> Orthophosphate + N-Carbamoyl-L-aspartate (R01397, EC 2.1.3.2). Catalysed by aspartate carbamoyltransferase catalytic subunit: pyrB (KUM_0998).
3. N-Carbamoyl-L-aspartate <=> (S)-Dihydroorotate. (S)-Dihydroorotate + H2O <=> N-Carbamoyl-L-aspartate (R01993, EC 3.5.2.3). Catalysed by dihydroorotase: pyrC (KUM_0493), pyrC (KUM_0999).
4. (S)-Dihydroorotate <=> Orotate. (S)-Dihydroorotate + Quinone <=> Orotate + Hydroquinone (R01868, EC 1.3.5.2). Catalysed by dihydroorotate dehydrogenase: pyrD (KUM_0649).
5. Orotate + 5-Phospho-alpha-D-ribose 1-diphosphate <=> Orotidine 5'-phosphate. Orotidine 5'-phosphate + Diphosphate <=> Orotate + 5-Phospho-alpha-D-ribose 1-diphosphate (R01870, EC 2.4.2.10). Catalysed by orotate phosphoribosyltransferase: pyrE (KUM_1213).
6. Orotidine 5'-phosphate <=> UMP. Orotidine 5'-phosphate <=> UMP + CO2 (R00965, EC 4.1.1.23). Catalysed by orotidine-5'-phosphate decarboxylase: KUM_0222.

## Reaction sequence 37 (genes listed for only part of it)
1. beta-D-Glucose 6-phosphate <=> D-Glucono-1,5-lactone 6-phosphate. Reaction R02736 or R10907. No gene is listed for this step.
2. D-Glucono-1,5-lactone 6-phosphate <=> 6-Phospho-D-gluconate. Reaction R02035. No gene is listed for this step.
3. 6-Phospho-D-gluconate <=> D-Ribulose 5-phosphate. Reaction R01528 or R10221. No gene is listed for this step.
4. D-Ribulose 5-phosphate <=> D-Xylulose 5-phosphate. Reaction R01529 (cbbeP), as in step 13 of reaction sequence 30.
5. From the product of step 3: D-Ribulose 5-phosphate <=> D-Ribose 5-phosphate. Reaction R01056 (rpiA), as in step 12 of reaction sequence 30.
6. D-Ribose 5-phosphate + D-Xylulose 5-phosphate <=> Sedoheptulose 7-phosphate + D-Glyceraldehyde 3-phosphate. Reaction R01641 (tktA), as in step 11 of reaction sequence 30.
7. Sedoheptulose 7-phosphate + D-Glyceraldehyde 3-phosphate <=> D-Erythrose 4-phosphate + D-Fructose 6-phosphate. Reaction R08575. No gene is listed for this step.
8. D-Erythrose 4-phosphate + D-Xylulose 5-phosphate <=> D-Fructose 6-phosphate + D-Glyceraldehyde 3-phosphate. Reaction R01067 (tktA), as in step 7 of reaction sequence 30.
9. D-Fructose 6-phosphate <=> alpha-D-Glucose 6-phosphate. alpha-D-Glucose 6-phosphate <=> D-Fructose 6-phosphate (R13199, EC 5.3.1.9). Catalysed by glucose-6-phosphate isomerase: pgi (KUM_0656).
10. alpha-D-Glucose 6-phosphate <=> beta-D-Glucose 6-phosphate (R02739, EC 5.3.1.9). Catalysed by glucose-6-phosphate isomerase: pgi.

## Reaction sequence 38 (genes listed for only part of it)
1. D-Glyceraldehyde 3-phosphate + Pyruvate <=> 1-Deoxy-D-xylulose 5-phosphate. Pyruvate + D-Glyceraldehyde 3-phosphate <=> 1-Deoxy-D-xylulose 5-phosphate + CO2 (R05636, EC 2.2.1.7). Catalysed by 1-deoxy-D-xylulose-5-phosphate synthase: dxs (KUM_0296).
2. 1-Deoxy-D-xylulose 5-phosphate <=> 2-C-Methyl-D-erythritol 4-phosphate. 2-C-Methyl-D-erythritol 4-phosphate + NADP+ <=> 1-Deoxy-D-xylulose 5-phosphate + NADPH + H+ (R05688, EC 1.1.1.267). Catalysed by 1-deoxy-D-xylulose-5-phosphate reductoisomerase: dxr (KUM_0098).
3. 2-C-Methyl-D-erythritol 4-phosphate <=> 4-(Cytidine 5'-diphospho)-2-C-methyl-D-erythritol. Reaction R05633. No gene is listed for this step.
4. 4-(Cytidine 5'-diphospho)-2-C-methyl-D-erythritol <=> 2-Phospho-4-(cytidine 5'-diphospho)-2-C-methyl-D-erythritol. 4-(Cytidine 5'-diphospho)-2-C-methyl-D-erythritol + ATP <=> 2-Phospho-4-(cytidine 5'-diphospho)-2-C-methyl-D-erythritol + ADP (R05634, EC 2.7.1.148). Catalysed by 4-diphosphocytidyl-2-C-methyl-D-erythritol kinase: ispE (KUM_1279).
5. 2-Phospho-4-(cytidine 5'-diphospho)-2-C-methyl-D-erythritol <=> 2-C-Methyl-D-erythritol 2,4-cyclodiphosphate. Reaction R05637. No gene is listed for this step.
6. 2-C-Methyl-D-erythritol 2,4-cyclodiphosphate <=> 1-Hydroxy-2-methyl-2-butenyl 4-diphosphate. 2-C-Methyl-D-erythritol 2,4-cyclodiphosphate + 2 Reduced ferredoxin <=> 1-Hydroxy-2-methyl-2-butenyl 4-diphosphate + H2O + 2 Oxidized ferredoxin (R08689, EC 1.17.7.1). Catalysed by (E)-4-hydroxy-3-methylbut-2-enyl-diphosphate synthase: ispG (KUM_0798). Alternatively: 1-Hydroxy-2-methyl-2-butenyl 4-diphosphate + H2O + Oxidized flavodoxin <=> 2-C-Methyl-D-erythritol 2,4-cyclodiphosphate + Reduced flavodoxin (R10859, EC 1.17.7.3). Catalysed by (E)-4-hydroxy-3-methylbut-2-enyl-diphosphate synthase: ispG.
7. 1-Hydroxy-2-methyl-2-butenyl 4-diphosphate <=> Isopentenyl diphosphate. 1-Hydroxy-2-methyl-2-butenyl 4-diphosphate + 2 Reduced ferredoxin + 2 H+ <=> Isopentenyl diphosphate + 2 Oxidized ferredoxin + H2O (R05884, EC 1.17.7.4). Catalysed by 4-hydroxy-3-methylbut-2-en-1-yl diphosphate reductase: ispH (KUM_1180).
8. Isopentenyl diphosphate <=> Dimethylallyl diphosphate. Reaction R01123. No gene is listed for this step.

## Reaction sequence 39 (genes listed for only part of it)
1. Chorismate <=> 4-Hydroxybenzoate. Reaction R01302. No gene is listed for this step.

The pathway described above: Metabolic pathways - Taylorella asinigenitalis 14/45
KEGG pathway tat01100
